A KEGG organism pathway
Organism: Campylobacter jejuni subsp. jejuni 00-2425 (Prokaryotes > Bacteria > Campylobacterota > Campylobacter)
Projected from a reference pathway through KEGG orthologs, so not all of it need apply to this organism.

## Reaction sequence 1
(1) ADP => dADP. dADP + Thioredoxin disulfide + H2O <=> Thioredoxin + ADP (R02017, EC 1.17.4.1). Catalysed by ribonucleoside-diphosphate reductase alpha chain: N135_00024; ribonucleoside-diphosphate reductase beta chain: N135_00174.
(2) dADP <=> dATP. ATP + dADP <=> ADP + dATP (R01137, EC 2.7.4.6). Catalysed by nucleoside-diphosphate kinase: N135_00378.
(3) New starting compound: GDP => dGDP. dGDP + Thioredoxin disulfide + H2O <=> GDP + Thioredoxin (R02019, EC 1.17.4.1). Catalysed by ribonucleoside-diphosphate reductase alpha chain: N135_00024; ribonucleoside-diphosphate reductase beta chain: N135_00174.
(4) dGDP <=> dGTP. ATP + dGDP <=> ADP + dGTP (R01857, EC 2.7.4.6). Catalysed by nucleoside-diphosphate kinase: N135_00378.
(5) New starting compound: CDP => dCDP. dCDP + Thioredoxin disulfide + H2O <=> Thioredoxin + CDP (R02024, EC 1.17.4.1). Catalysed by ribonucleoside-diphosphate reductase alpha chain: N135_00024; ribonucleoside-diphosphate reductase beta chain: N135_00174.
(6) dCDP <=> dCTP. ATP + dCDP <=> ADP + dCTP (R02326, EC 2.7.4.6). Catalysed by nucleoside-diphosphate kinase: N135_00378.
(7) New starting compound: UDP <=> dUDP. dUDP + Thioredoxin disulfide + H2O <=> Thioredoxin + UDP (R02018, EC 1.17.4.1). Catalysed by ribonucleoside-diphosphate reductase alpha chain: N135_00024; ribonucleoside-diphosphate reductase beta chain: N135_00174.
(8) dUDP <=> dUTP. ATP + dUDP <=> ADP + dUTP (R02331, EC 2.7.4.6). Catalysed by nucleoside-diphosphate kinase: N135_00378.

## Reaction sequence 2
(1) IMP => Xanthosine 5'-phosphate. IMP + NAD+ + H2O <=> Xanthosine 5'-phosphate + NADH + H+ (R01130, EC 1.1.1.205). Catalysed by IMP dehydrogenase: N135_01094.
(2) Xanthosine 5'-phosphate => GMP. ATP + Xanthosine 5'-phosphate + Ammonia <=> AMP + Diphosphate + GMP (R01230, EC 6.3.5.2). Catalysed by GMP synthase (glutamine-hydrolysing): guaA (N135_01281). Alternatively: ATP + Xanthosine 5'-phosphate + L-Glutamine + H2O <=> AMP + Diphosphate + GMP + L-Glutamate (R01231, EC 6.3.5.2). Catalysed by GMP synthase (glutamine-hydrolysing): guaA.
(3) GMP <=> GDP. ATP + GMP <=> ADP + GDP (R00332, EC 2.7.4.8). Catalysed by guanylate kinase: N135_01211.
(4) GDP <=> GTP. ATP + GDP <=> ADP + GTP (R00330, EC 2.7.4.6). Catalysed by nucleoside-diphosphate kinase: N135_00378.

## Reaction sequence 3
(1) UMP <=> UDP. ATP + UMP <=> ADP + UDP (R00158, EC 2.7.4.22). Catalysed by uridylate kinase: N135_01307.
(2) UDP <=> UTP. ATP + UDP <=> ADP + UTP (R00156, EC 2.7.4.6). Catalysed by nucleoside-diphosphate kinase: N135_00378.
(3) UTP => CTP. ATP + UTP + Ammonia <=> ADP + Orthophosphate + CTP (R00571, EC 6.3.4.2). Catalysed by CTP synthase: N135_00027. Alternatively: ATP + UTP + L-Glutamine + H2O <=> ADP + Orthophosphate + CTP + L-Glutamate (R00573, EC 6.3.4.2). Catalysed by CTP synthase: N135_00027.
(4) CTP <=> CDP. ATP + CDP <=> ADP + CTP (R00570, EC 2.7.4.6). Catalysed by nucleoside-diphosphate kinase: N135_00378.

## Reaction sequence 4
(1) IMP => N6-(1,2-Dicarboxyethyl)-AMP. GTP + IMP + L-Aspartate <=> GDP + Orthophosphate + N6-(1,2-Dicarboxyethyl)-AMP (R01135, EC 6.3.4.4). Catalysed by adenylosuccinate synthase: N135_01589.
(2) N6-(1,2-Dicarboxyethyl)-AMP => AMP. N6-(1,2-Dicarboxyethyl)-AMP <=> Fumarate + AMP (R01083, EC 4.3.2.2). Catalysed by adenylosuccinate lyase: N135_00023.
(3) AMP <=> ADP. ATP + AMP <=> 2 ADP (R00127, EC 2.7.4.3). Catalysed by adenylate kinase: N135_00691.
(4) ADP <=> ATP. ATP + NDP <=> ADP + Nucleoside triphosphate (R00331, EC 2.7.4.6). Catalysed by nucleoside-diphosphate kinase: N135_00378.

## Reaction sequence 5 (genes listed for only part of it)
(1) UDP <=> dUDP. Reaction R02018 (N135_00024, N135_00174), as in step 7 of reaction sequence 1.
(2) dUDP <=> dUTP. Reaction R02331 (N135_00378), as in step 8 of reaction sequence 1.
(3) dUTP => dUMP. Reaction R02100. No gene is listed for this step.
(4) dUMP => dTMP. 5,10-Methylenetetrahydrofolate + dUMP + NADPH + H+ <=> Tetrahydrofolate + dTMP + NADP+ (R06613, EC 2.1.1.148). Catalysed by thymidylate synthase (FAD): N135_00026.
(5) dTMP => dTDP. ATP + dTMP <=> ADP + dTDP (R02094, EC 2.7.4.9). Catalysed by dTMP kinase: N135_00811.
(6) dTDP <=> dTTP. ATP + dTDP <=> ADP + dTTP (R02093, EC 2.7.4.6). Catalysed by nucleoside-diphosphate kinase: N135_00378.

## Reaction sequence 6 (genes listed for only part of it)
(1) AMP => IMP. Reaction R00181. No gene is listed for this step.
(2) IMP => Inosine. IMP + H2O <=> Inosine + Orthophosphate (R01126, EC 3.1.3.5). Catalysed by 5'/3'-nucleotidase: N135_00283.
(3) From the substrate of step 1: AMP => Adenosine. AMP + H2O <=> Adenosine + Orthophosphate (R00183, EC 3.1.3.5). Catalysed by 5'/3'-nucleotidase: N135_00283.
(4) Adenosine => Inosine. Adenosine + H2O <=> Inosine + Ammonia (R01560, EC 3.5.4.4). Catalysed by purine-nucleoside/S-methyl-5'-thioadenosine phosphorylase / adenosine deaminase: N135_01249.
(5) Inosine <=> Hypoxanthine. Inosine + Orthophosphate <=> Hypoxanthine + alpha-D-Ribose 1-phosphate (R01863, EC 2.4.2.1). Catalysed by purine-nucleoside/S-methyl-5'-thioadenosine phosphorylase / adenosine deaminase: N135_01249.
(6) Hypoxanthine => Xanthine. Reaction R01768 or R01769. No gene is listed for this step.
(7) Xanthine => Urate. Reaction R02103 or R02107. No gene is listed for this step.

## Reaction sequence 7 (genes listed for only part of it)
(1) GMP => Guanosine. GMP + H2O <=> Guanosine + Orthophosphate (R01227, EC 3.1.3.5). Catalysed by 5'/3'-nucleotidase: N135_00283.
(2) Guanosine <=> Guanine. Guanosine + Orthophosphate <=> Guanine + alpha-D-Ribose 1-phosphate (R02147, EC 2.4.2.1). Catalysed by purine-nucleoside/S-methyl-5'-thioadenosine phosphorylase / adenosine deaminase: N135_01249.
(3) Guanine => Xanthine. Reaction R01676. No gene is listed for this step.
(4) Xanthine => Urate. Reaction R02103 or R02107. No gene is listed for this step.

## Further reactions
- Adenine <=> AMP. AMP + Diphosphate <=> Adenine + 5-Phospho-alpha-D-ribose 1-diphosphate (R00190, EC 2.4.2.7). Catalysed by adenine phosphoribosyltransferase: N135_00964.
- dGMP => Deoxyguanosine. dGMP + H2O <=> Deoxyguanosine + Orthophosphate (R01968, EC 3.1.3.5). Catalysed by 5'/3'-nucleotidase: N135_00283.
- Guanine => GMP. GMP + Diphosphate <=> Guanine + 5-Phospho-alpha-D-ribose 1-diphosphate (R01229, EC 2.4.2.22). Catalysed by xanthine phosphoribosyltransferase: N135_01458.
- dGMP <=> dGDP. ATP + dGMP <=> ADP + dGDP (R02090, EC 2.7.4.8). Catalysed by guanylate kinase: N135_01211.
- Uracil => UMP. UMP + Diphosphate <=> Uracil + 5-Phospho-alpha-D-ribose 1-diphosphate (R00966, EC 2.4.2.9). Catalysed by uracil phosphoribosyltransferase: N135_01374.
- UMP => Uridine. UMP + H2O <=> Uridine + Orthophosphate (R00963, EC 3.1.3.5). Catalysed by 5'/3'-nucleotidase: N135_00283.
- CMP => Cytidine. CMP + H2O <=> Cytidine + Orthophosphate (R00511, EC 3.1.3.5). Catalysed by 5'/3'-nucleotidase: N135_00283.
- dUMP => dUDP. ATP + dUMP <=> ADP + dUDP (R02098, EC 2.7.4.9). Catalysed by dTMP kinase: N135_00811.
- dUMP => Deoxyuridine. dUMP + H2O <=> Deoxyuridine + Orthophosphate (R02102, EC 3.1.3.5). Catalysed by 5'/3'-nucleotidase: N135_00283.
- dCMP => Deoxycytidine. dCMP + H2O <=> Deoxycytidine + Orthophosphate (R01664, EC 3.1.3.5). Catalysed by 5'/3'-nucleotidase: N135_00283.
- dCTP => dUTP. dCTP + H2O <=> dUTP + Ammonia (R02325, EC 3.5.4.13). Catalysed by dCTP deaminase: N135_01380.
- dTMP => Thymidine. dTMP + H2O <=> Thymidine + Orthophosphate (R01569, EC 3.1.3.5). Catalysed by 5'/3'-nucleotidase: N135_00283.
- dTTP => dTMP. dTTP + H2O <=> dTMP + Diphosphate (R11323, EC 3.6.1.-). Catalysed by nucleoside triphosphate pyrophosphatase: N135_00557.
- Adenosine <=> Adenine. Adenosine + Orthophosphate <=> Adenine + alpha-D-Ribose 1-phosphate (R01561, EC 2.4.2.1). Catalysed by purine-nucleoside/S-methyl-5'-thioadenosine phosphorylase / adenosine deaminase: N135_01249.
- Xanthine => Xanthosine 5'-phosphate. Xanthosine 5'-phosphate + Diphosphate <=> Xanthine + 5-Phospho-alpha-D-ribose 1-diphosphate (R02142, EC 2.4.2.22). Catalysed by xanthine phosphoribosyltransferase: N135_01458.
- Xanthosine 5'-phosphate => Xanthosine. Xanthosine 5'-phosphate + H2O <=> Xanthosine + Orthophosphate (R02719, EC 3.1.3.5). Catalysed by 5'/3'-nucleotidase: N135_00283.
- UTP => UMP. UTP + H2O <=> UMP + Diphosphate (R00662, EC 3.6.1.-). Catalysed by nucleoside triphosphate pyrophosphatase: N135_00557.
- CTP => CMP. CTP + H2O <=> CMP + Diphosphate (R00515, EC 3.6.1.-). Catalysed by nucleoside triphosphate pyrophosphatase: N135_00557.
- XTP => Xanthosine 5'-phosphate. XTP + H2O <=> Xanthosine 5'-phosphate + Diphosphate (R02720, EC 3.6.1.66). Catalysed by XTP/dITP diphosphohydrolase: N135_01462.
- dIDP <=> dITP. ATP + dIDP <=> ADP + dITP (R03530, EC 2.7.4.6). Catalysed by nucleoside-diphosphate kinase: N135_00378.
- dITP => 2'-Deoxyinosine 5'-phosphate. dITP + H2O <=> 2'-Deoxyinosine 5'-phosphate + Diphosphate (R03531, EC 3.6.1.66). Catalysed by XTP/dITP diphosphohydrolase: N135_01462.
- 2'-Deoxyinosine 5'-phosphate => Deoxyinosine. 2'-Deoxyinosine 5'-phosphate + H2O <=> Deoxyinosine + Orthophosphate (R12958, EC 3.1.3.5). Catalysed by 5'/3'-nucleotidase: N135_00283.
- IDP <=> ITP. ATP + IDP <=> ADP + ITP (R00722, EC 2.7.4.6). Catalysed by nucleoside-diphosphate kinase: N135_00378.
- dAMP <=> dADP. ATP + dAMP <=> ADP + dADP (R01547, EC 2.7.4.3). Catalysed by adenylate kinase: N135_00691.
- dAMP => Deoxyadenosine. dAMP + H2O <=> Deoxyadenosine + Orthophosphate (R02088, EC 3.1.3.5). Catalysed by 5'/3'-nucleotidase: N135_00283.

The pathway described above: Nucleotide metabolism - Campylobacter jejuni subsp. jejuni 00-2425
KEGG pathway cjei01232
Class: Pathway map

## Modules complete in this genome
- Adenine ribonucleotide biosynthesis, IMP => ADP,ATP (M00049)
- Guanine ribonucleotide biosynthesis, IMP => GDP,GTP (M00050)
- Pyrimidine ribonucleotide biosynthesis, UMP => UDP/UTP,CDP/CTP (M00052)
- Deoxyribonucleotide biosynthesis, ADP/GDP/CDP/UDP => dATP/dGTP/dCTP/dUTP (M00053)
